Carbon fixation pathways in prokaryotes in Mycobacterium kansasii
Subsystem of 1768.39 (emmamglass/ProbioticsAndWomensHealth), a genome-scale metabolic model of Mycobacterium kansasii. It holds 4 reactions and 6 genes.
The model file names no subsystems; reactions are grouped by the subsystem or pathway that their identifiers have in BiGG, VMH, KEGG or MetaCyc, so a group may be only a fragment of its pathway.
The model names genes by KEGG entries, such as sur:STAUR_8160. These are probably homologs, not this organism's own genes.

- NADP + Propionyl-CoA <-> NADPH + H+ + Acrylyl-CoA in the cytosol. Propanoyl-Coa:Nadp+ 2-Oxidoreductase, Nucleus (EC 1.3.1.-, 1.3.1.84), encoded by sur:STAUR_8160 or mkn:MKAN_22290 or mabb:MASS_4820.
- L-Malate + Succinyl-CoA <-> Malyl-CoA + Succinate in the cytosol. Succinyl-Coa:Malate Coa-Transferase (EC 2.8.3.-, 2.8.3.22), encoded by rca:Rcas_0910.
- Mesaconyl-CoA <-> (E)-3-carboxybut-2-enoyl-CoA in the cytosol. Mesaconyl-Coa C1,C4-Coa-Mutase (EC 2.8.3.-, 5.4.1.3), encoded by mkn:MKAN_06110.
- (E)-3-carboxybut-2-enoyl-CoA + H2O <-> L-Citramalyl-CoA in the cytosol. (3S)-citramalyl-CoA hydro-lyase (mesaconyl-C4-CoA-forming) (EC 4.2.1.153), encoded by mva:Mvan_0531.